Thiamine metabolism in an organism or community that the file does not name
Subsystem of M6_S346.asm1 (Gibbons-Lab/2023_cdiff_venturelli), a genome-scale metabolic model of an organism or community that the file does not name. It holds 3 reactions and 2 genes.
The model file names no subsystems; reactions are grouped by the subsystem or pathway that their identifiers have in BiGG, VMH, KEGG or MetaCyc, so a group may be only a fragment of its pathway.

reaction | equation | compartment | EC | gene rule | PMID
Thiamin phosphatase | H2O + Thiamin monophosphate → Phosphate + Thiamin | cytosol | 3.1.3.2 | - | -
Thiamine diphosphokinase | ATP + Thiamin → AMP + H+ + Thiamine diphosphate | cytosol | 2.7.6.2 | M6_S346_k141_59_276 or M6_S346_k141_97_296 | -
Thiaminase | H2O + Thiamin → 4-Amino-5-hydroxymethyl-2-methylpyrimidine + 4-Methyl-5-(2-hydroxyethyl)-thiazole + H+ | cytosol | 3.5.99.2 | - | -

Genes: M6_S346_k141_59_276, M6_S346_k141_97_296